Pantothenate and CoA biosynthesis - Sulfobacillus acidophilus DSM 10332
KEGG pathway sap00770
Organism: Sulfobacillus acidophilus DSM 10332 (Prokaryotes > Bacteria > Clostridia > Sulfobacillus)
The steps and any description are KEGG's general ones. This genome's genes are matched to them by orthology.
Class: Metabolism > Metabolism of cofactors and vitamins

## Pantothenate biosynthesis, valine/L-aspartate => pantothenate (module M00119, complete in this genome)
(1) L-Valine <=> 3-Methyl-2-oxobutanoic acid. L-Valine + 2-Oxoglutarate <=> 3-Methyl-2-oxobutanoic acid + L-Glutamate (R01214, EC 2.6.1.42). Catalysed by branched-chain amino acid aminotransferase: Sulac_0443, Sulac_1661, Sulac_2964.
(2) 3-Methyl-2-oxobutanoic acid => 2-Dehydropantoate. 5,10-Methylenetetrahydrofolate + 3-Methyl-2-oxobutanoic acid + H2O <=> Tetrahydrofolate + 2-Dehydropantoate (R01226, EC 2.1.2.11). Catalysed by 3-methyl-2-oxobutanoate hydroxymethyltransferase: Sulac_1261.
(3) 2-Dehydropantoate <=> (R)-Pantoate. (R)-Pantoate + NADP+ <=> 2-Dehydropantoate + NADPH + H+ (R02472, EC 1.1.1.169). Catalysed by 2-dehydropantoate 2-reductase: Sulac_1260.
(4) New starting compound: L-Aspartate => beta-Alanine. L-Aspartate <=> beta-Alanine + CO2 (R00489, EC 4.1.1.11). Catalysed by aspartate 1-decarboxylase: Sulac_1871, Sulac_2700, Sulac_3173.
(5) (R)-Pantoate + beta-Alanine => Pantothenate. ATP + (R)-Pantoate + beta-Alanine <=> AMP + Diphosphate + Pantothenate (R02473, EC 6.3.2.1). Catalysed by pantoate--beta-alanine ligase: Sulac_1767.

## Coenzyme A biosynthesis, pantothenate => CoA (module M00120, complete in this genome)
(1) Pantothenate => D-4'-Phosphopantothenate. ATP + Pantothenate <=> ADP + D-4'-Phosphopantothenate (R03018, EC 2.7.1.33). Catalysed by type III pantothenate kinase: Sulac_0215.
(2) D-4'-Phosphopantothenate => (R)-4'-Phosphopantothenoyl-L-cysteine. CTP + D-4'-Phosphopantothenate + L-Cysteine <=> CMP + Diphosphate + (R)-4'-Phosphopantothenoyl-L-cysteine (R04231, EC 6.3.2.5). Catalysed by phosphopantothenoylcysteine decarboxylase / phosphopantothenate---cysteine ligase: Sulac_2516.
(3) (R)-4'-Phosphopantothenoyl-L-cysteine => Pantetheine 4'-phosphate. (R)-4'-Phosphopantothenoyl-L-cysteine <=> Pantetheine 4'-phosphate + CO2 (R03269, EC 4.1.1.36). Catalysed by phosphopantothenoylcysteine decarboxylase / phosphopantothenate---cysteine ligase: Sulac_2516.
(4) Pantetheine 4'-phosphate <=> Dephospho-CoA. ATP + Pantetheine 4'-phosphate <=> Diphosphate + Dephospho-CoA (R03035, EC 2.7.7.3). Catalysed by pantetheine-phosphate adenylyltransferase: Sulac_2451.
(5) Dephospho-CoA => CoA. ATP + Dephospho-CoA <=> ADP + CoA (R00130, EC 2.7.1.24). Catalysed by dephospho-CoA kinase: Sulac_2588.

## Pyrimidine degradation, uracil => beta-alanine, thymine => 3-aminoisobutanoate (module M00046, complete in this genome)
(1) Uracil <=> 5,6-Dihydrouracil. 5,6-Dihydrouracil + NAD+ <=> Uracil + NADH + H+ (R00977, EC 1.3.1.1). Catalysed by dihydropyrimidine dehydrogenase (NAD+) subunit PreT: Sulac_2334; dihydropyrimidine dehydrogenase (NAD+) subunit PreA: Sulac_2333.
(2) 5,6-Dihydrouracil => 3-Ureidopropionate. 5,6-Dihydrouracil + H2O <=> 3-Ureidopropionate (R02269, EC 3.5.2.2). Catalysed by dihydropyrimidinase: Sulac_2332.
(3) 3-Ureidopropionate => beta-Alanine. 3-Ureidopropionate + H2O <=> beta-Alanine + CO2 + Ammonia (R00905, EC 3.5.1.6). Catalysed by beta-ureidopropionase: Sulac_2336; beta-ureidopropionase / N-carbamoyl-L-amino-acid hydrolase: Sulac_0083.
(4) New starting compound: Thymine => (R)-5,6-Dihydrothymine. (R)-5,6-Dihydrothymine + NAD+ <=> Thymine + NADH + H+ (R11026, EC 1.3.1.1). Catalysed by dihydropyrimidine dehydrogenase (NAD+) subunit PreT: Sulac_2334; dihydropyrimidine dehydrogenase (NAD+) subunit PreA: Sulac_2333.
(5) (R)-5,6-Dihydrothymine => (R)-3-Ureidoisobutyrate. (R)-5,6-Dihydrothymine + H2O <=> (R)-3-Ureidoisobutyrate (R03055, EC 3.5.2.2). Catalysed by dihydropyrimidinase: Sulac_2332.
(6) (R)-3-Ureidoisobutyrate => (R)-3-Amino-2-methylpropanoate. (R)-3-Ureidoisobutyrate + H2O <=> (R)-3-Amino-2-methylpropanoate + CO2 + Ammonia (R04666, EC 3.5.1.6). Catalysed by beta-ureidopropionase: Sulac_2336; beta-ureidopropionase / N-carbamoyl-L-amino-acid hydrolase: Sulac_0083.

## Further reactions
3-Aminopropanal => beta-Alanine. 3-Aminopropanal + NAD+ + H2O <=> beta-Alanine + NADH + H+ (R00904, EC 1.2.1.3). Catalysed by aldehyde dehydrogenase (NAD+): Sulac_1635.
CoA + Apo-[acyl-carrier protein] => Acyl-carrier protein + Adenosine 3',5'-bisphosphate. CoA + Apo-[acyl-carrier protein] <=> Adenosine 3',5'-bisphosphate + Acyl-carrier protein (R01625, EC 2.7.8.7). Catalysed by holo-[acyl-carrier protein] synthase: Sulac_0600, Sulac_2714.
Pyruvate => (S)-2-Acetolactate. (S)-2-Acetolactate + CO2 <=> 2 Pyruvate (R00226, EC 2.2.1.6). Catalysed by acetolactate synthase I/II/III large subunit: Sulac_2965.
(S)-2-Acetolactate => (R)-2,3-Dihydroxy-3-methylbutanoate. (R)-2,3-Dihydroxy-3-methylbutanoate + NADP+ <=> (S)-2-Acetolactate + NADPH + H+ (R04439, EC 1.1.1.86). Catalysed by ketol-acid reductoisomerase: Sulac_2968.
(R)-2,3-Dihydroxy-3-methylbutanoate => 3-Methyl-2-oxobutanoic acid. (R)-2,3-Dihydroxy-3-methylbutanoate <=> 3-Methyl-2-oxobutanoic acid + H2O (R04441, EC 4.2.1.9). Catalysed by dihydroxy-acid dehydratase: Sulac_0251.
Pantetheine => Pantetheine 4'-phosphate. ATP + Pantetheine <=> ADP + Pantetheine 4'-phosphate (R02971, EC 2.7.1.33). Catalysed by type III pantothenate kinase: Sulac_0215.
N-((R)-Pantothenoyl)-L-cysteine => (R)-4'-Phosphopantothenoyl-L-cysteine. ATP + N-((R)-Pantothenoyl)-L-cysteine <=> ADP + (R)-4'-Phosphopantothenoyl-L-cysteine (R04391, EC 2.7.1.33). Catalysed by type III pantothenate kinase: Sulac_0215.

## Modules complete in this genome
Pyrimidine degradation, uracil => beta-alanine, thymine => 3-aminoisobutanoate (M00046)
Pantothenate biosynthesis, valine/L-aspartate => pantothenate (M00119)
Coenzyme A biosynthesis, pantothenate => CoA (M00120)
